One subsystem of AGORA2 Acinetobacter baumannii 3990, a genome-scale metabolic model of Acinetobacter baumannii 3990, version 2.01: 5 reactions and 4 genes.

1. Propanoate:CoA ligase (AMP-forming) irreversible
   ATP + proton + Propionate => Propinol adenylate + Diphosphate  (cytosol)
   Genes: AB3990_RS0108485

2. Propinol Adenylate:Coa Ligase (AMP-Forming) Ec:6.2.1.17 Ec:6.2.1.1
   Propinol adenylate + Coenzyme A <=> AMP + proton + Propanoyl-CoA  (cytosol)
   Genes: AB3990_RS0108485

3. ATP:(R)-Glycerate 3-Phosphotransferase Ec:2.7.1.31
   ATP + D-glycerate => 3-Phospho-D-glycerate + ADP + proton  (cytosol)
   Genes: AB3990_RS0106950

4. Isocitrate:NADP+ Oxidoreductase (Decarboxylating) Ec:1.1.1.42
   Isocitrate + Nicotinamide adenine dinucleotide phosphate <=> oxalatosuccinate(3-) + proton + Nicotinamide adenine dinucleotide phosphate - reduced  (cytosol)
   Genes: AB3990_RS0109780 or AB3990_RS0109770

5. Oxalosuccinate:NADP+ Oxidoreductase (Decarboxylating) Ec:1.1.1.42
   oxalatosuccinate(3-) + proton => 2-Oxoglutarate + Carbon dioxide  (cytosol)
   Genes: AB3990_RS0109770 or AB3990_RS0109780

Subsystem: Unassigned